One subsystem of Path2Models BMID000000142203, a genome-scale metabolic model of Bacillus thuringiensis HD-771: 4 reactions and 8 genes.
The model assigns no subsystems; reactions are grouped by the KEGG pathway of their KEGG reaction, so a group may be only a fragment of its pathway. Arrows are two-way because the pipeline did not curate directions.

1. D-alanine:D-alanine ligase (ADP-forming), EC 6.3.2.4
   H(+) + D-alanyl-D-alanine + ADP + phosphate <=> 2 D-alanine zwitterion + ATP  (intracellular)
   Genes: BTG_06680 or BTG_19765

2. D-Alanine:2-oxoglutarate aminotransferase, EC 2.6.1.21
   pyruvate + D-glutamate <=> D-alanine zwitterion + 2-oxoglutarate  (intracellular)
   Genes: BTG_08835 or BTG_22235

3. alanine racemase, EC 5.1.1.1
   D-alanine zwitterion <=> L-alanine zwitterion  (intracellular)
   Genes: BTG_09600 or BTG_19730

4. D-Alanine:poly(ribitol phosphate) ligase (AMP-forming), EC 6.1.1.13
   H(+) + diphosphate(3-) + AMP + O-D-alanyl-poly(ribitol phosphate) <=> D-alanine zwitterion + poly(ribitol phosphate) + ATP  (intracellular)
   Genes: BTG_13885 or BTG_13895

Genes: BTG_06680, BTG_19765, BTG_08835, BTG_22235, BTG_09600, BTG_19730, BTG_13885, BTG_13895

Subsystem: D-Alanine metabolism